Pathway: Mycolic acid biosynthesis - Enterobacter sp. E20
KEGG pathway enx00074
Organism: Enterobacter sp. E20 (Prokaryotes > Bacteria > Enterobacteria > Enterobacter)
The steps and any description are KEGG's general ones. This genome's genes are matched to them by orthology.
Only part of this genome's gene assignments is listed here.
Class: Metabolism > Lipid metabolism

Reactions:
- Apo-[acyl-carrier protein] => Acyl-carrier protein. CoA + Apo-[acyl-carrier protein] <=> Adenosine 3',5'-bisphosphate + Acyl-carrier protein (R01625, EC 2.7.8.7). Catalysed by holo-[acyl-carrier protein] synthase: acpS (NI40_016665).
